One subsystem of BOFsensitivity_Yl (jdtibochab/sensitivityAnalysis), a genome-scale metabolic model of Yarrowia lipolytica CLIB122: 10 reactions and 42 genes.

reaction | equation | compartment | EC | gene rule | PMID
ATP synthase | 4 H+ [cytosol] + Phosphate [mitochondrion] + ADP [mitochondrion] → H2O [mitochondrion] + 3 H+ [mitochondrion] + ATP [mitochondrion] | several | - | (NP_075432 and NP_075433 and NP_075437 and YALI0F03179g and YALI0F02893g and YALI0D22022g and YALI0D12584g and YALI0D11814g and YALI0B06831g and YALI0F04774g and YALI0B03982g and YALI0D17490g and YALI0F20306g and YALI0E32164g) or (YALI0B21527g) | -
inorganic diphosphatase | H2O + Diphosphate → H+ + 2 Phosphate | cytosol | 3.6.1.1 | YALI0C11803g or YALI0F13541g | -
inorganic diphosphatase | H2O + Diphosphate → H+ + 2 Phosphate | mitochondrion | 3.6.1.1 | YALI0C11803g or YALI0F13541g | -
NADH dehydrogenase, cytosolic/mitochondrial | H+ [cytosol] + Nicotinamide adenine dinucleotide - reduced [cytosol] + Ubiquinone 6 [mitochondrion] → Nicotinamide adenine dinucleotide [cytosol] + Ubiquinol 6 [mitochondrion] | several | 1.6.99.3 | YALI0F25135g | -
NADH:ubiquinone oxidoreductase | H+ + Nicotinamide adenine dinucleotide - reduced + Ubiquinone 6 → Nicotinamide adenine dinucleotide + Ubiquinol 6 | mitochondrion | 1.6.99.3 | YALI0F25135g | - Closed in the default model.
NADH dehydrogenase (complex I) | 5 H+ [mitochondrion] + Nicotinamide adenine dinucleotide - reduced [mitochondrion] + Ubiquinone 6 [mitochondrion] → 4 H+ [cytosol] + Nicotinamide adenine dinucleotide [mitochondrion] + Ubiquinol 6 [mitochondrion] | several | - | - | -
FAD:ubiquinone oxidoreductase | Ubiquinone 6 + Flavin adenine dinucleotide reduced → Ubiquinol 6 + Flavin adenine dinucleotide oxidized | mitochondrion | 1.3.5.1 | YALI0F23749g | -
ferrocytochrome-c:hydrogen-peroxide oxidoreductase | 2 Ferrocytochrome C + Hydrogen peroxide → 2 Ferricytochrome c + 2 H2O | mitochondrion | - | YALI0D09273g and YALI0F20504g | -
ferrocytochrome-c:oxygen oxidoreductase | 2 Ferricytochrome c [mitochondrion] + 1.5 H+ [mitochondrion] + Ubiquinol 6 [mitochondrion] → 2 Ferrocytochrome C [mitochondrion] + 1.5 H+ [cytosol] + Ubiquinone 6 [mitochondrion] | several | - | NP_075443 and YALI0A14806g and YALI0E34037g and YALI0A02915g and YALI0F24673g and YALI0B01540g and YALI0C12210g and YALI0F01771g and YALI0A17468g and YALI0F08613g and YALI0D09273g | -
ferrocytochrome-c:oxygen oxidoreductase | 4 Ferrocytochrome C [mitochondrion] + 2 H+ [mitochondrion] + O2 [mitochondrion] → 4 Ferricytochrome c [mitochondrion] + 2 H+ [cytosol] + 2 H2O [mitochondrion] | several | - | YALI0D18568g and NP_075438 and NP_075434 and YALI0F04114g and YALI0E19723g and YALI0F03201g and YALI0E10144g and YALI0E16709g and YALI0F04103g and YALI0E12628g and YALI0D09273g and YALI0F03567g | -

Subsystem: Oxidative phosphorylation